Alanine, aspartate and glutamate metabolism - Marinomonas sp. RS-M-Aa-14
KEGG pathway mrsm00250
Organism: Marinomonas sp. RS-M-Aa-14 (Prokaryotes > Bacteria > other Gammaproteobacteria > Marinomonas)
Genes are placed on KEGG's reference pathway by orthology. The organism may not use every step.
Only part of this genome's gene assignments is listed here.
Class: Metabolism > Amino acid metabolism

[Reactions]
* (S)-1-Pyrroline-5-carboxylate <=> L-Glutamate. (S)-1-Pyrroline-5-carboxylate + NAD+ + 2 H2O <=> L-Glutamate + NADH + H+ (R00707, EC 1.2.1.88). Catalysed by RHH-type transcriptional regulator, proline utilization regulon repressor / proline dehydrogenase / delta 1-pyrroline-5-carboxylate dehydrogenase: putA (ACJ3XJ_15690).
* (S)-1-Pyrroline-5-carboxylate <=> L-Glutamate. (S)-1-Pyrroline-5-carboxylate + NADP+ + 2 H2O <=> L-Glutamate + NADPH + H+ (R00708, EC 1.2.1.88). Catalysed by RHH-type transcriptional regulator, proline utilization regulon repressor / proline dehydrogenase / delta 1-pyrroline-5-carboxylate dehydrogenase: putA.
